Base excision repair - Corynebacterium pseudotuberculosis 267
KEGG pathway cor03410
Organism: Corynebacterium pseudotuberculosis 267 (Prokaryotes > Bacteria > Actinomycetota > Corynebacterium)
The steps and any description are KEGG's general ones. This genome's genes are matched to them by orthology.
Class: Genetic Information Processing > Replication and repair

Base excision repair (BER) is the predominant DNA damage repair pathway for the processing of small base lesions, derived from oxidation and alkylation damages. BER is normally defined as DNA repair initiated by lesion-specific DNA glycosylases and completed by either of the two sub-pathways: short-patch BER where only one nucleotide is replaced and long-patch BER where 2-13 nucleotides are replaced. Each sub-pathway of BER relies on the formation of protein complexes that assemble at the site of the DNA lesion and facilitate repair in a coordinated fashion. This process of complex formation appears to provide an increase in specificity and efficiency to the BER pathway, thereby facilitating the maintenance of genome integrity by preventing the accumulation of highly toxic repair intermediates.

Genes
* nth (Cp267_0221): Endonuclease III [K10773; EC 3.2.2.-, 4.2.99.18]
* ung (Cp267_0956): Uracil-DNA glycosylase [K03648; EC 3.2.2.27]
* mutY (Cp267_1838): A/G-specific DNA glycosylase [K03575; EC 3.2.2.31]
* mutM1 (Cp267_1391): Formamidopyrimidine-DNA glycosylase [K10563; EC 3.2.2.23, 4.2.99.18]
* mutM2 (Cp267_2121): Formamidopyrimidine-DNA glycosylase [K10563; EC 3.2.2.23, 4.2.99.18]
* nei (Cp267_0666): DNA glycosylase [K05522; EC 3.2.2.-, 4.2.99.18]
* tagA (Cp267_0095): DNA-3-methyladenine glycosylase 1 [K01246; EC 3.2.2.20]
* mug (Cp267_0665): G/U mismatch-specific DNA glycosylase [K03649; EC 3.2.2.28]
* Cp267_0480: Endonuclease/Exonuclease/phosphatase family [K01142; EC 3.1.11.2]
* xthA (Cp267_1895): Exodeoxyribonuclease III [K01142; EC 3.1.11.2]
* polA (Cp267_0969): DNA polymerase I [K02335; EC 2.7.7.7]
* ligA (Cp267_0904): NAD-dependent DNA ligase LigA [K01972; EC 6.5.1.2]
